1200721.0 (lanl/friendlyNets): genome-scale metabolic model of Lachnospiraceae bacterium RM5
File 1200721.0.xml in the GitHub repository lanl/friendlyNets.

The model has 920 reactions, 925 metabolites and 510 genes. Metabolites by compartment: cytosol 857, extracellular space 68.
The model file names no subsystems; reactions are grouped by the subsystem or pathway that their identifiers have in BiGG, VMH, KEGG or MetaCyc, so a group may be only a fragment of its pathway.

Subsystems (reactions, genes):
- Reactions with no subsystem: 234, 171
- Transport: 76, 39
- Exchange and demand reactions: 71, 0
- Purine metabolism: 51, 33
- Pyrimidine metabolism: 40, 24
- Porphyrin and chlorophyll metabolism: 29, 17
- Fatty acid biosynthesis: 23, 10
- Phenylalanine, tyrosine and tryptophan biosynthesis: 21, 17
- Cysteine and methionine metabolism: 19, 21
- Arginine and proline metabolism: 17, 19
- Glycine, serine and threonine metabolism: 15, 13
- Lysine biosynthesis: 14, 8
- Alanine, aspartate and glutamate metabolism: 13, 20
- Nicotinate and nicotinamide metabolism: 13, 9
- Terpenoid backbone biosynthesis: 13, 7
- Pantothenate and CoA biosynthesis: 12, 7
- Ubiquinone and other terpenoid-quinone biosynthesis: 12, 4
- Histidine metabolism: 11, 11
- Valine, leucine and isoleucine biosynthesis: 11, 8
- Folate biosynthesis: 10, 6
- Glycolysis / Gluconeogenesis: 10, 11
- Riboflavin metabolism: 9, 5
- One carbon pool by folate: 9, 9
- Pentose phosphate pathway: 9, 6
- Galactose metabolism: 9, 8
- biotin biosynthesis I: 9, 3
- Amino sugar and nucleotide sugar metabolism: 8, 7
- Peptidoglycan biosynthesis: 7, 5
- Citrate cycle (TCA cycle): 7, 6
- Thiamine metabolism: 7, 6
- Fatty acid elongation: 6, 1
- Propanoate metabolism: 6, 8
- Vitamin B6 metabolism: 6, 5
- Streptomycin biosynthesis: 5, 6
- Starch and sucrose metabolism: 5, 6
- Valine, leucine and isoleucine degradation: 5, 3
- Glycerophospholipid metabolism: 5, 4
- Pyruvate metabolism: 5, 6
- Biotin metabolism: 5, 1
- Methane metabolism: 4, 4
- Carbon fixation in photosynthetic organisms: 4, 3
- superpathway of chorismate metabolism: 4, 1
- Butanoate metabolism: 4, 4
- Lipopolysaccharide biosynthesis: 4, 4
- Fructose and mannose metabolism: 3, 2
- Glyoxylate and dicarboxylate metabolism: 3, 5
- Glycerolipid metabolism: 3, 3
- Nitrogen metabolism: 3, 2
- D-Glutamine and D-glutamate metabolism: 3, 3
- Glutathione metabolism: 3, 2
- beta-Alanine metabolism: 3, 3
- ubiquinol-8 biosynthesis (eukaryotic): 3, 0
- Taurine and hypotaurine metabolism: 2, 2
- ATP biosynthesis: 2, 7
- D-Alanine metabolism: 2, 3
- Phenylalanine metabolism: 2, 5
- long-chain fatty acid activation: 2, 1
- thiazole biosynthesis II (aerobic bacteria): 2, 2
- Biosynthesis of siderophore group nonribosomal peptides: 1, 1
- Benzoate degradation: 1, 1
- S-adenosyl-L-methionine cycle I: 1, 1
- Pentose and glucuronate interconversions: 1, 1
- (aminomethyl)phosphonate degradation: 1, 1
- Fatty Acid Degradation: 1, 1
- L-lysine biosynthesis I: 1, 1
- rubber biosynthesis: 1, 1
- glycerol degradation V: 1, 1
- superpathway of methylglyoxal degradation: 1, 1
- ophiobolin F biosynthesis: 1, 1
- Sulfur metabolism: 1, 1
- 9-decynoate biosynthesis: 1, 2
- sedoheptulose bisphosphate bypass: 1, 3
- thiamine diphosphate biosynthesis I (E. coli): 1, 2
- molybdenum cofactor biosynthesis: 1, 1
- thiazole biosynthesis I (facultative anaerobic bacteria): 1, 1
- methylerythritol phosphate pathway I: 1, 1
- glycogen degradation I: 1, 2
- Lysine degradation: 1, 0
- Tryptophan metabolism: 1, 0
- L-lysine degradation VII: 1, 0
- poly(ribitol phosphate) wall teichoic acid biosynthesis I (B. subtilis): 1, 0
- enterobacterial common antigen biosynthesis: 1, 0
- pyridoxal 5'-phosphate biosynthesis II: 1, 0
- Tyrosine metabolism: 1, 0
- mixed acid fermentation: 1, 0

Biomass reaction biomass: 0.00719528 Siroheme + 0.00719528 Mn2+ + 0.0251172 Phosphatidylglycerol dioctadecanoyl + 0.00719528 Heme + 0.0251172 Stearoylcardiolipin (B. subtilis) + 0.00309563 Stearoyllipoteichoic acid (n=24), linked, N-acetyl-D-glucosamine + 0.00309563 tcam + 0.00719528 Menaquinone 8 + 0.00309563 Stearoyllipoteichoic acid (n=24), linked, D-alanine substituted + 0.00719528 Cl- + 0.00719528 2-Demethylmenaquinone 8 + 0.0116907 dGTP + 0.00719528 S-Adenosyl-L-methionine + 0.409331 Glycine + 0.176189 L-Phenylalanine + RNA transcription + Protein biosynthesis + 0.161028 L-Proline + 0.00719528 Calomide + 0.00719528 Tetrahydrofolate + 0.00719528 FAD + 0.0544956 L-Tryptophan + 0.0151845 TTP + 0.0424026 GTP + 0.00309563 glycerol teichoic acid (n=45), linked, unsubstituted + 0.11104 L-Tyrosine + 0.186842 L-Threonine + 0.00309563 Stearoyllipoteichoic acid (n=24), linked, unsubstituted + 0.267561 L-Alanine + 0.00719528 Sulfate + 0.0261242 CTP + 0.00309563 Stearoyllipoteichoic acid (n=24), linked, glucose substituted + 0.261005 L-Glutamine + 0.0251172 phosphatidylethanolamine dioctadecanoyl + 41.2914 ATP + 0.00719528 NADP + 0.056954 L-Cysteine + 0.00719528 Fe2+ + 0.00719528 BIOT + 0.193398 L-Arginine + 0.00719528 Putrescine + 0.34746 L-Leucine + 0.00719528 UDP-N-acetylglucosamine + 0.00719528 CoA + 0.00719528 ACP + 0.00719528 Spermidine + 0.148326 L-Aspartate + 0.00719528 TPP + 0.00309563 glycerol teichoic acid (n=45), linked, D-ala substituted + 0.00719528 Mg + 0.00309563 Bactoprenyl diphosphate + 0.00719528 NAD + DNA replication + 0.261005 L-Glutamate + 0.00309563 Peptidoglycan polymer (n subunits) + 0.0151845 dATP + 0.00719528 FMN + 0.00719528 Ca2+ + 0.00719528 K+ + 0.216753 L-Serine + 0.00719528 GSH + 0.00719528 Zn2+ + 0.307716 L-Valine + 0.148326 L-Asparagine + 41.257 H+ + 0.0819482 L-Histidine + 0.113498 L-Methionine + 0.0116907 dCTP + 0.00719528 Riboflavin + 0.270429 L-Isoleucine + 0.0282247 UTP + 0.00719528 5-Methyltetrahydrofolate + 0.00719528 fe3 + 0.323695 L-Lysine + 0.00719528 10-Formyltetrahydrofolate + 0.00309563 glycerol teichoic acid (n=45), linked, glucose substituted + 0.00719528 Ubiquinone-8 + 0.00719528 Co2+ + 0.00719528 Cu2+ + 0.00719528 Pyridoxal phosphate => 0.00719528 Cobinamide + 0.00719528 apo-ACP + Biomass + 41.2498 Phosphate + 0.00719528 Dimethylbenzimidazole + 41.257 ADP + 0.0123825 Peptidoglycan polymer (n-1 subunits) + 45.354 H2O + 0.184897 PPi